1307444.5 (emmamglass/PATHGENN): Methane metabolism
Organism: Fusobacterium hwasookii ChDC F300
4 reactions and 5 genes.
The model file names no subsystems; reactions are grouped by the subsystem or pathway that their identifiers have in BiGG, VMH, KEGG or MetaCyc, so a group may be only a fragment of its pathway.
The model names genes by KEGG entries, such as fhw:RN87_10330. These are probably homologs, not this organism's own genes.

reaction | equation | compartment | EC | gene rule | PMID
Fructose-Bisphosphate Aldolase, Putative | Glycerone-phosphate + Glyceraldehyde3-phosphate ⇌ D-fructose-1,6-bisphosphate | cytosol | 4.1.2.13 | fhw:RN87_10330 | -
Fructose-1,6-Bisphosphatase, Putative / D-Fructose-1,6-Bisphosphate 1-Phosphohydrolase, Putative / Fbpase, Putative | H2O + D-fructose-1,6-bisphosphate ⇌ Phosphate + D-fructose-6-phosphate | cytosol | 3.1.3.11 | fhw:RN87_08695 or fhw:RN87_07250 | -
Phosphofructokinase | ATP + D-fructose-6-phosphate ⇌ ADP + H+ + D-fructose-1,6-bisphosphate | cytosol | 2.7.1.11 | fhw:RN87_05115 | -
Formate dehydrogenase (NADP+) | NADP + Formate → NADPH + CO2 | cytosol | 1.17.1.10, 1.2.1.43 | dov:DSCO28_53000 | -

Genes: fhw:RN87_10330, fhw:RN87_08695, fhw:RN87_07250, dov:DSCO28_53000, fhw:RN87_05115